PHAs Metabolism in an organism or community that the file does not name
Subsystem of SRR9206107.asm1 (Gibbons-Lab/2021_microbiome_course_data), a genome-scale metabolic model of an organism or community that the file does not name. It holds 95 reactions and 5 genes.
The model file names no subsystems; reactions are grouped by the subsystem or pathway that their identifiers have in BiGG, VMH, KEGG or MetaCyc, so a group may be only a fragment of its pathway.

- (R)-3-Hydroxyoctanoyl-[acyl-carrier protein] + CoA <-> Acyl carrier protein + (R)-Hydroxyoctanoyl-CoA in the cytosol. 3 Hydroxyacyl ACPCoA Transacylase, no gene assigned.
- (R)-Hydroxyoctanoyl-CoA <-> H2O + Trans-Oct-2-enoyl-CoA in the cytosol. 3 hydroxyacyl Coa dehydratase   3R  3 hydroxyoctanoyl CoA, encoded by k141_7_319.
- (R)-Hydroxyoctanoyl-CoA + H2O -> 3 hydroxyoctanoic acid + CoA + H+ in the cytosol. R hydroxy acyl CoA thioesterase  C80, no gene assigned.
- 3 hydroxyoctanoic acid + ATP + CoA -> (R)-Hydroxyoctanoyl-CoA + AMP + Diphosphate in the cytosol. R 3 Hydroxyacid Acyl CoA Synthetase  C80, encoded by k141_100_121 or k141_100_150 or k141_23_110.
- 3-Oxooctanoyl-CoA + H+ + NADPH <-> (R)-Hydroxyoctanoyl-CoA + NADP+ in the cytosol. 3R  3 Hydroxyacyl CoANADP oxidoreductase (EC 1.1.1.36), encoded by k141_79_5.
- ATP + (R)-3-Hydroxybutanoate + CoA -> (R)-3-Hydroxybutyryl-CoA + AMP + Diphosphate in the cytosol. R 3 Hydroxyacid Acyl CoA Synthetase  C40, encoded by k141_100_121 or k141_100_150 or k141_23_110.
- 3-Oxodecanoyl-CoA + H+ + NADPH <-> (R)-Hydroxydecanoyl-CoA + NADP+ in the cytosol. 3R  3 Hydroxyacyl CoANADP oxidoreductase (EC 1.1.1.36), encoded by k141_79_5.
- (R)-Hydroxydecanoyl-CoA <-> Trans-Dec-2-enoyl-CoA + H2O in the cytosol. 3 hydroxyacyl Coa dehydratase   3R  3 hydroxydecanoyl CoA, encoded by k141_7_319.
- (R)-Hydroxydecanoyl-CoA + H2O -> 3 hydroxydecanoic acid + CoA + H+ in the cytosol. R hydroxy acyl CoA thioesterase  C100, no gene assigned.
- 3 hydroxydecanoic acid + ATP + CoA -> (R)-Hydroxydecanoyl-CoA + AMP + Diphosphate in the cytosol. R 3 Hydroxyacid Acyl CoA Synthetase  C100, encoded by k141_100_121 or k141_100_150 or k141_23_110.
- 3 oxo 4Z decenoyl CoA + H+ + NADPH <-> 3 Hydroxy 4Z decenoyl CoA + NADP+ in the cytosol. 3R  3 Hydroxyacyl CoANADP oxidoreductase, encoded by k141_79_5.
- 3 Hydroxy 4Z decenoyl CoA <-> 2 trans 4 cis decadienoyl CoA + H2O in the cytosol. 3 hydroxyacyl Coa dehydratase   R  3 hydroxy  4Z  decenyl CoA, encoded by k141_7_319.
- 3 Hydroxy 4Z decenoyl CoA + H2O -> 3 Hydroxy 4Z decenic acid + CoA + H+ in the cytosol. R hydroxy phenyl acyl CoA thioesterase  C101, no gene assigned.
- 3 Hydroxy 4Z decenic acid + ATP + CoA -> 3 Hydroxy 4Z decenoyl CoA + AMP + Diphosphate in the cytosol. R 3 Hydroxyacid Acyl CoA Synthetase  C101, encoded by k141_100_121 or k141_100_150 or k141_23_110.
- 3-Oxododecanoyl-CoA + H+ + NADPH <-> (R)-3-Hydroxydodecanoyl-CoA + NADP+ in the cytosol. R  Hydroxyacyl CoANADP oxidoreductase, encoded by k141_79_5.
- (R)-3-Hydroxydodecanoyl-CoA <-> Trans-Dodec-2-enoyl-CoA + H2O in the cytosol. 3 hydroxyacyl Coa dehydratase   3R  3 hydroxydodecanoyl CoA, encoded by k141_7_319.
- (R)-3-Hydroxydodecanoyl-CoA + H2O -> 3 Hydroxydodecanoic acid + CoA + H+ in the cytosol. R hydroxy acyl CoA thioesterase  C120, no gene assigned.
- 3 Hydroxydodecanoic acid + ATP + CoA -> (R)-3-Hydroxydodecanoyl-CoA + AMP + Diphosphate in the cytosol. R 3 Hydroxyacid Acyl CoA Synthetase  C120, encoded by k141_100_121 or k141_100_150 or k141_23_110.
- 3 oxo 5Z dodedecenyl CoA + H+ + NADPH <-> (R)-Hydroxydodecanoyl-5-en-CoA + NADP+ in the cytosol. R  Hydroxyacyl CoANADP oxidoreductase, encoded by k141_79_5.
- (R)-Hydroxydodecanoyl-5-en-CoA <-> Trans cis dodedeca 2 5 dienoyl CoA + H2O in the cytosol. 3 hydroxyacyl Coa dehydratase   3R  3 hydroxy  5Z  dodedecenyl CoA, encoded by k141_7_319.
- (R)-Hydroxydodecanoyl-5-en-CoA + H2O -> 3 Hydroxydodecanoic 5 en acid + CoA + H+ in the cytosol. R hydroxy acyl CoA thioesterase  C121, no gene assigned.
- 3 Hydroxydodecanoic 5 en acid + ATP + CoA -> (R)-Hydroxydodecanoyl-5-en-CoA + AMP + Diphosphate in the cytosol. R 3 Hydroxyacid Acyl CoA Synthetase  C121, encoded by k141_100_121 or k141_100_150 or k141_23_110.
- 3 oxo 6Z dodedecenyl CoA + H+ + NADPH <-> 3 hydroxy 6Z dodedecenyl CoA + NADP+ in the cytosol. R  Hydroxyacyl CoANADP oxidoreductase, encoded by k141_79_5.
- 3 hydroxy 6Z dodedecenyl CoA <-> Trans cis dodedec 2 6 dienoyl CoA + H2O in the cytosol. 3 hydroxyacyl Coa dehydratase   R  3 hydroxy  6Z  dodedecenyl CoA, encoded by k141_7_319.
- 3 hydroxy 6Z dodedecenyl CoA + H2O -> 3 Hydroxydodecanoic 6 en acid + CoA + H+ in the cytosol. R hydroxy acyl CoA thioesterase  C121d6, no gene assigned.
- 3 Hydroxydodecanoic 6 en acid + ATP + CoA -> 3 hydroxy 6Z dodedecenyl CoA + AMP + Diphosphate in the cytosol. R 3 Hydroxyacid Acyl CoA Synthetase  C121d6, encoded by k141_100_121 or k141_100_150 or k141_23_110.
- 3-Oxotetradecanoyl-CoA + H+ + NADPH <-> (R)-3-hydroxytetradecanoyl-coa + NADP+ in the cytosol. 3R  3 Hydroxyacyl CoANADP oxidoreductase (EC 1.1.1.36), encoded by k141_79_5.
- (R)-3-hydroxytetradecanoyl-coa <-> H2O + Trans-Tetradec-2-enoyl-CoA in the cytosol. 3 hydroxyacyl Coa dehydratase   3R  3 hydroxytetradecanoyl CoA, encoded by k141_7_319.
- (R)-3-hydroxytetradecanoyl-coa + H2O -> 3 Hydroxytetradecanoic acid + CoA + H+ in the cytosol. R hydroxy acyl CoA thioesterase  C140, no gene assigned.
- 3 Hydroxytetradecanoic acid + ATP + CoA -> (R)-3-hydroxytetradecanoyl-coa + AMP + Diphosphate in the cytosol. R 3 Hydroxyacid Acyl CoA Synthetase  C140, encoded by k141_100_121 or k141_100_150 or k141_23_110.
- 3 oxo 5Z tetradecenyl CoA + H+ + NADPH <-> 3 hydroxy 5Z tetradecenyl CoA + NADP+ in the cytosol. R  Hydroxyacyl CoANADP oxidoreductase, encoded by k141_79_5.
- 3 hydroxy 5Z tetradecenyl CoA <-> H2O + Trans cis tetradeca 2 5 dienoyl CoA in the cytosol. 3 hydroxyacyl Coa dehydratase   3R  3 hydroxy  5Z  tetradecenyl CoA, encoded by k141_7_319.
- 3 hydroxy 5Z tetradecenyl CoA + H2O -> 3 hydroxy 5Z tetradecenic acid + CoA + H+ in the cytosol. R hydroxy acyl CoA thioesterase  C141, no gene assigned.
- 3 hydroxy 5Z tetradecenic acid + ATP + CoA -> 3 hydroxy 5Z tetradecenyl CoA + AMP + Diphosphate in the cytosol. R 3 Hydroxyacid Acyl CoA Synthetase  C141, encoded by k141_100_121 or k141_100_150 or k141_23_110.
- 3 oxo 7Z tetradecenyl CoA + H+ + NADPH <-> (R)-3-hydroxy-cis-myristol-7-eoyl-CoA + NADP+ in the cytosol. R  Hydroxyacyl CoANADP oxidoreductase, encoded by k141_79_5.
- (R)-3-hydroxy-cis-myristol-7-eoyl-CoA <-> H2O + Trans cis tetradeca 2 7 dienoyl CoA in the cytosol. 3 hydroxyacyl Coa dehydratase   3R  3 hydroxy  7Z  tetradecenyl CoA, encoded by k141_7_319.
- (R)-3-hydroxy-cis-myristol-7-eoyl-CoA + H2O -> 3 hydroxy cis myristol 7 en + CoA + H+ in the cytosol. R hydroxy acyl CoA thioesterase  C141, no gene assigned.
- 3 hydroxy cis myristol 7 en + ATP + CoA -> (R)-3-hydroxy-cis-myristol-7-eoyl-CoA + AMP + Diphosphate in the cytosol. R 3 Hydroxyacid Acyl CoA Synthetase  C141, encoded by k141_100_121 or k141_100_150 or k141_23_110.
- 3 oxo 5Z 8Z tetradec dienyl CoA + H+ + NADPH <-> 3 hydroxy 5Z 8Z tetradecedienyl CoA + NADP+ in the cytosol. R  Hydroxyacyl CoANADP oxidoreductase, encoded by k141_79_5.
- 3 hydroxy 5Z 8Z tetradecedienyl CoA <-> H2O + Trans cis cis tetradec 2 5 8 trienoyl CoA in the cytosol. 3 hydroxyacyl Coa dehydratase   3R  3 hydroxy 5Z 8Z  tetradecedienyl CoA, encoded by k141_7_319.
- 3 hydroxy 5Z 8Z tetradecedienyl CoA + H2O -> 3 hydroxy 5Z 8Z tetradecedienic acid + CoA + H+ in the cytosol. R hydroxy acyl CoA thioesterase  C142, no gene assigned.
- 3 hydroxy 5Z 8Z tetradecedienic acid + ATP + CoA -> 3 hydroxy 5Z 8Z tetradecedienyl CoA + AMP + Diphosphate in the cytosol. R 3 Hydroxyacid Acyl CoA Synthetase  C142, encoded by k141_100_121 or k141_100_150 or k141_23_110.
- 3-Oxohexanoyl-CoA + H+ + NADPH <-> (R)-Hydroxyhexanoyl-CoA + NADP+ in the cytosol. 3R  3 Hydroxyacyl CoANADP oxidoreductase (EC 1.1.1.36), encoded by k141_79_5.
- (R)-Hydroxyhexanoyl-CoA <-> H2O + Trans-Hex-2-enoyl-CoA in the cytosol. 3 hydroxyacyl Coa dehydratase   3R  3 hydroxyhexanoyl CoA, encoded by k141_7_319.
- (R)-Hydroxyhexanoyl-CoA + H2O -> 3 hydroxyhexanoic acid + CoA + H+ in the cytosol. R hydroxy acyl CoA thioesterase  C60, no gene assigned.
- 3 hydroxyhexanoic acid + ATP + CoA -> (R)-Hydroxyhexanoyl-CoA + AMP + Diphosphate in the cytosol. R 3 Hydroxyacid Acyl CoA Synthetase  C60, encoded by k141_100_121 or k141_100_150 or k141_23_110.
- 3 oxoheptanoyl CoA + H+ + NADPH <-> 3 Hydroxyheptanoyl CoA + NADP+ in the cytosol. 3R  3 Hydroxyacyl CoANADP oxidoreductase, encoded by k141_79_5.
- 3 Hydroxyheptanoyl CoA <-> H2O + Hep 2 enoyl CoA in the cytosol. 3 hydroxyacyl Coa dehydratase   3R  3 hydroxyheptanoyl CoA, encoded by k141_7_319.
- 3 Hydroxyheptanoyl CoA + H2O -> 3 hydroxyheptanoic acid + CoA + H+ in the cytosol. R hydroxy acyl CoA thioesterase  C70, no gene assigned.
- 3 hydroxyheptanoic acid + ATP + CoA -> 3 Hydroxyheptanoyl CoA + AMP + Diphosphate in the cytosol. R 3 Hydroxyacid Acyl CoA Synthetase  C70, encoded by k141_100_121 or k141_100_150 or k141_23_110.
- 3 Oxononanoyl CoA + H+ + NADPH <-> 3 Hydroxynonanoyl CoA + NADP+ in the cytosol. 3R  3 Hydroxyacyl CoANADP oxidoreductase, encoded by k141_79_5.
- 3 Hydroxynonanoyl CoA <-> H2O + Nona 2 enoyl CoA in the cytosol. 3 hydroxyacyl Coa dehydratase   3R  3 hydroxynonanoyl CoA, encoded by k141_7_319.
- 3 Hydroxynonanoyl CoA + H2O -> 3 hydroxynonanoic acid + CoA + H+ in the cytosol. R hydroxy acyl CoA thioesterase  C90, no gene assigned.
- 3 hydroxynonanoic acid + ATP + CoA -> 3 Hydroxynonanoyl CoA + AMP + Diphosphate in the cytosol. R 3 Hydroxyacid Acyl CoA Synthetase  C90, encoded by k141_100_121 or k141_100_150 or k141_23_110.
- 3 Oxophenyldecanoyl CoA + H+ + NADPH <-> 3 Hydroxyphenyldecanoyl CoA + NADP+ in the cytosol. R  Hydroxyacyl CoANADP oxidoreductase, encoded by k141_79_5.
- 3 Hydroxyphenyldecanoyl CoA <-> H2O + Phenyl deca 2 enoyl CoA in the cytosol. 3 hydroxyacyl Coa dehydratase   3R  3 hydroxyphenyldecanoyl CoA, encoded by k141_7_319.
- 3 Hydroxyphenyldecanoyl CoA + H2O -> 3 Hydroxy 10 phenyldecanoic acid + CoA + H+ in the cytosol. R hydroxy phenyl acyl CoA thioesterase  Phenyl C100, no gene assigned.
- 3 Hydroxy 10 phenyldecanoic acid + ATP + CoA -> 3 Hydroxyphenyldecanoyl CoA + AMP + Diphosphate in the cytosol. R 3 Hydroxyacid Acyl CoA Synthetase  Phenyl C100, encoded by k141_100_121 or k141_100_150.
- 3 Oxophenylbutanoyl CoA + H+ + NADPH <-> 3 Hydroxyphenylbutanoyl CoA + NADP+ in the cytosol. R  Hydroxyacyl CoANADP oxidoreductase, encoded by k141_79_5.
- 3 Hydroxyphenylbutanoyl CoA <-> H2O + 4 Phenyl but 2 enoyl CoA in the cytosol. 3 hydroxyacyl Coa dehydratase   3R  3 hydroxyphenylbutanoyl CoA, encoded by k141_7_319.
- 3 Hydroxyphenylbutanoyl CoA + H2O -> 3 Hydroxyphenylbutanoic acid + CoA + H+ in the cytosol. R hydroxy phenyl acyl CoA thioesterase  Phenyl C40, no gene assigned.
- 3 Hydroxyphenylbutanoic acid + ATP + CoA -> 3 Hydroxyphenylbutanoyl CoA + AMP + Diphosphate in the cytosol. R 3 Hydroxyacid Acyl CoA Synthetase  Phenyl C40, encoded by k141_100_121 or k141_100_150.
- 3 Oxophenylpentanoyl CoA + H+ + NADPH <-> 3 Hydroxyphenylpentanoyl CoA + NADP+ in the cytosol. R  Hydroxyacyl CoANADP oxidoreductase, encoded by k141_79_5.
- 3 Hydroxyphenylpentanoyl CoA <-> H2O + Phenyl pent 2 enoyl CoA in the cytosol. 3 hydroxyacyl Coa dehydratase   3R  3 hydroxyphenylpentanoyl CoA, encoded by k141_7_319.
- 3 Hydroxyphenylpentanoyl CoA + H2O -> 3 Hydroxy 5 phenylpentanoic acic + CoA + H+ in the cytosol. R hydroxy phenyl acyl CoA thioesterase  Phenyl C50, no gene assigned.
- 3 Hydroxy 5 phenylpentanoic acic + ATP + CoA -> 3 Hydroxyphenylpentanoyl CoA + AMP + Diphosphate in the cytosol. R 3 Hydroxyacid Acyl CoA Synthetase  Phenyl C50, encoded by k141_100_121 or k141_100_150.
- 3 Oxophenylhexanoyl CoA + H+ + NADPH <-> 3 Hydroxyphenylhexanoyl CoA + NADP+ in the cytosol. R  Hydroxyacyl CoANADP oxidoreductase, encoded by k141_79_5.
- 3 Hydroxyphenylhexanoyl CoA <-> H2O + Phenyl hexa 2 enoyl CoA in the cytosol. 3 hydroxyacyl Coa dehydratase   3R  3 hydroxyphenylhexanoyl CoA, encoded by k141_7_319.
- 3 Hydroxyphenylhexanoyl CoA + H2O -> 3 Hydroxy 6 phenylhexanoic acid + CoA + H+ in the cytosol. R hydroxy phenyl acyl CoA thioesterase  Phenyl C60, no gene assigned.
- 3 Hydroxy 6 phenylhexanoic acid + ATP + CoA -> 3 Hydroxyphenylhexanoyl CoA + AMP + Diphosphate in the cytosol. R 3 Hydroxyacid Acyl CoA Synthetase  Phenyl C60, encoded by k141_100_121 or k141_100_150.
- 3 Oxophenylheptanoyl CoA + H+ + NADPH <-> 3 Hydroxyphenylheptanoyl CoA + NADP+ in the cytosol. R  Hydroxyacyl CoANADP oxidoreductase, encoded by k141_79_5.
- 3 Hydroxyphenylheptanoyl CoA <-> H2O + Phenyl hepta 2 enoyl CoA in the cytosol. 3 hydroxyacyl Coa dehydratase   3R  3 hydroxyphenylheptanoyl CoA, encoded by k141_7_319.
- 3 Hydroxyphenylheptanoyl CoA + H2O -> 3 Hydroxy 7 phenylheptanoic acid + CoA + H+ in the cytosol. R hydroxy phenyl acyl CoA thioesterase  Phenyl C70, no gene assigned.
- 3 Hydroxy 7 phenylheptanoic acid + ATP + CoA -> 3 Hydroxyphenylheptanoyl CoA + AMP + Diphosphate in the cytosol. R 3 Hydroxyacid Acyl CoA Synthetase  Phenyl C70, encoded by k141_100_121 or k141_100_150.
- 3 Oxophenyloctanoyl CoA + H+ + NADPH <-> 3 Hydroxyphenyloctanoyl CoA + NADP+ in the cytosol. R  Hydroxyacyl CoANADP oxidoreductase, encoded by k141_79_5.
- 3 Hydroxyphenyloctanoyl CoA <-> H2O + Phenyl octa 2 enoyl CoA in the cytosol. 3 hydroxyacyl Coa dehydratase   3R  3 hydroxyphenyloctanoyl CoA, encoded by k141_7_319.
- 3 Hydroxyphenyloctanoyl CoA + H2O -> 3 Hydroxy 8 phenyloctanoic acid + CoA + H+ in the cytosol. R hydroxy phenyl acyl CoA thioesterase  Phenyl C80, no gene assigned.
- 3 Hydroxy 8 phenyloctanoic acid + ATP + CoA -> 3 Hydroxyphenyloctanoyl CoA + AMP + Diphosphate in the cytosol. R 3 Hydroxyacid Acyl CoA Synthetase  Phenyl C80, encoded by k141_100_121 or k141_100_150.
- 3 Oxophenylnonanoyl CoA + H+ + NADPH <-> 3 Hydroxyphenylnonanoyl CoA + NADP+ in the cytosol. R  Hydroxyacyl CoANADP oxidoreductase, encoded by k141_79_5.
- 3 Hydroxyphenylnonanoyl CoA <-> H2O + Phenyl nona 2 enoyl CoA in the cytosol. 3 hydroxyacyl Coa dehydratase   3R  3 hydroxyphenylnonanoyl CoA, encoded by k141_7_319.
- 3 Hydroxyphenylnonanoyl CoA + H2O -> 3 Hydroxy 9 phenylnonanoic acid + CoA + H+ in the cytosol. R hydroxy phenyl acyl CoA thioesterase  Phenyl C90, no gene assigned.
- 3 Hydroxy 9 phenylnonanoic acid + ATP + CoA -> 3 Hydroxyphenylnonanoyl CoA + AMP + Diphosphate in the cytosol. R 3 Hydroxyacid Acyl CoA Synthetase  Phenyl C90, encoded by k141_100_121 or k141_100_150.
- 3 Oxo 6 acetylthiohexanoyl CoA + H+ + NADPH <-> 3 Hydroxy 6 acetylthiohexanoyl CoA + NADP+ in the cytosol. R  Hydroxyacyl CoANADP oxidoreductase, encoded by k141_79_5.
- 3 Hydroxy 6 acetylthiohexanoyl CoA <-> 6 acetylthiohex 2 enoyl CoA + H2O in the cytosol. 3 hydroxyacyl Coa dehydratase   3R  3 hydroxy 6 acetylthiohexanoyl CoA, encoded by k141_7_319.
- 3 Hydroxy 6 acetylthiohexanoyl CoA + H2O -> 3 Hydroxy 6acetylthiohexanoic acid + CoA + H+ in the cytosol. R hydroxy acetylthio acyl CoA thioesterase  Acetylthio C60, no gene assigned.
- 3 Hydroxy 6acetylthiohexanoic acid + ATP + CoA -> 3 Hydroxy 6 acetylthiohexanoyl CoA + AMP + Diphosphate in the cytosol. R 3 Hydroxyacid Acyl CoA Synthetase  Acetylthio C60, encoded by k141_100_121 or k141_100_150.
- 3 Hydroxyhexadecanoic acid + ATP + CoA -> 3 Hydroxyhexadecanoyl CoA + AMP + Diphosphate in the cytosol. R 3 Hydroxyacid Acyl CoA Synthetase  C160, encoded by k141_100_121 or k141_100_150 or k141_23_110.
- 3 Hydroxyhexadecanoyl CoA <-> H2O + Trans-Hexadec-2-enoyl-CoA in the cytosol. 3 hydroxyacyl Coa dehydratase   3R  3 hydroxyhexadecanoyl CoA, encoded by k141_7_319.
- 3 Hydroxyhexadecanoyl CoA + H2O -> 3 Hydroxyhexadecanoic acid + CoA + H+ in the cytosol. R hydroxy acyl CoA thioesterase  C160, no gene assigned.
- 3 Hydroxypentanoic acid + ATP + CoA -> 3 Hydroxpypentoyl CoA + AMP + Diphosphate in the cytosol. R 3 Hydroxyacid Acyl CoA Synthetase  C50, encoded by k141_100_121 or k141_100_150 or k141_23_110.
- 3 Hydroxpypentoyl CoA <-> H2O + Pent-2-enoyl-CoA in the cytosol. 3 hydroxyacyl Coa dehydratase   3R  3 hydroxypentanoyl CoA, encoded by k141_7_319.
- 3 Hydroxpypentoyl CoA + H2O -> 3 Hydroxypentanoic acid + CoA + H+ in the cytosol. R hydroxy acyl CoA thioesterase  C50, no gene assigned.
- 3 Hydroxy 4 acetylthiobutanoic acid + ATP + CoA -> 3 Hydroxy 4 acetylthiobutanyl CoA + AMP + Diphosphate in the cytosol. R 3 Hydroxyacid Acyl CoA Synthetase  Acetylthio C40, encoded by k141_100_121 or k141_100_150.
- 3 Hydroxy 4 acetylthiobutanyl CoA <-> 4 acetylthiobut 2 enoyl CoA + H2O in the cytosol. 3 hydroxyacyl Coa dehydratase   3R  3 hydroxy 4 acetylthiobutanoyl CoA, encoded by k141_7_319.
- 3 Hydroxy 4 acetylthiobutanyl CoA + H2O -> 3 Hydroxy 4 acetylthiobutanoic acid + CoA + H+ in the cytosol. R hydroxy acetylthio acyl CoA thioesterase  Acetylthio C40, no gene assigned.

Genes: k141_100_121, k141_100_150, k141_23_110, k141_7_319, k141_79_5